acrylate degradation in an organism or community that the file does not name
Subsystem of metaCyc (sthiele/pyasp), a genome-scale metabolic model of an organism or community that the file does not name. It holds 3 reactions.
The model file names no subsystems; reactions are grouped by the subsystem or pathway that their identifiers have in BiGG, VMH, KEGG or MetaCyc, so a group may be only a fragment of its pathway.

1. RXN-10985
   H+: H + acrylate: C3H3O2 + coenzyme A: C21H32N7O16P3S ⇌ acrylyl-CoA: C24H34N7O17P3S + H2O: H2O  (CCO-CYTOSOL)

2. RXN-10986
   acrylyl-CoA: C24H34N7O17P3S + 2 H2O: H2O ⇌ H+: H + 3-hydroxypropionate: C3H5O3 + coenzyme A: C21H32N7O16P3S  (CCO-CYTOSOL)

3. 3-Oxopropanoate:NAD+ oxidoreductase (decarboxylating,
   malonate semialdehyde: C3H3O3 + coenzyme A: C21H32N7O16P3S + NAD(P)+: ⇌ acetyl-CoA: C23H34N7O17P3S + CO2: CO2 + NAD(P)H: HNAD(P)+ + H+: H  (CCO-CYTOSOL)